One subsystem of Allomuricauda_algicola (AuReMe/HoloInteract), a genome-scale metabolic model of Flagellimonas algicola: 5 reactions and 7 genes.

reaction | equation | compartment | EC | gene rule | PMID
class II fumarate hydratase | (S)-malate <=> fumarate + H2O | cytosol | - | FGG15_RS01835 | -
fumarate reductase/succinate dehydrogenase flavoprotein subunit | a menaquinol + fumarate <=> a menaquinone + succinate | cytosol | - | (FGG15_RS12365) or (FGG15_RS12370) | -
succinate--CoA ligase subunit alpha | succinate + CoA + ATP <=> succinyl-CoA + ADP + phosphate | cytosol | - | (FGG15_RS02330) or (FGG15_RS06590) | -
NADP-dependent isocitrate dehydrogenase | D-threo-isocitrate + NADP+ <=> 2-oxoglutarate + CO2 + NADPH | cytosol | - | FGG15_RS04670 | -
malate dehydrogenase | (S)-malate + NAD+ <=> oxaloacetate + NADH + H+ | cytosol | - | FGG15_RS07690 | -

Subsystem: reductive TCA cycle I